1507806.50 (emmamglass/PATHGENN): Arginine and proline metabolism
Organism: Campylobacter fetus subsp. testudinum
25 reactions and 23 genes.
The model file names no subsystems; reactions are grouped by the subsystem or pathway that their identifiers have in BiGG, VMH, KEGG or MetaCyc, so a group may be only a fragment of its pathway.
The model names genes by KEGG entries, such as hdi:HDIA_0807. These are probably homologs, not this organism's own genes.

- L-Proline → D-Proline in the cytosol. Proline Racemase (EC 5.1.1.4), encoded by hdi:HDIA_0807.
- gamma-L-Glutamylputrescine + H2O + O2 → gamma-glutamyl-gamma-butyraldehyde + NH3 + H2O2 in the cytosol. rxn05124 (EC 1.4.3.-, 1.4.3.M3), encoded by bac:BamMC406_5161.
- Creatinine + H2O + H+ ⇌ N-Methylhydantoin + NH3 in the cytosol. Creatinine iminohydrolase (EC 3.5.4.1, 3.5.4.21), encoded by loki:Lokiarch_40350.
- 4-Guanidinobutanamide + H2O → 4-Guanidinobutanoate + NH3 in the cytosol. 4-Guanidinobutanamide amidohydrolase (EC 3.5.1.4), encoded by mvq:MYVA_1393 or lagg:B0E33_10030.
- L-Arginine + H+ ⇌ Agmatine + CO2 in the cytosol. ARGDC (EC 4.1.1.19), encoded by camp:CFT03427_0891.
- H2O + Agmatine → NH3 + N-Carbamoylputrescine in the cytosol. AGMATINE-DEIMINASE-RXN (EC 3.5.3.12), encoded by camp:CFT03427_0535.
- N-Carbamoylputrescine + H2O + 2 H+ → Putrescine + CO2 + NH3 in the cytosol. N-Carbamoylputrescine amidohydrolase (EC 3.5.1.53), encoded by camp:CFT03427_0537.
- NADP + L-Proline ⇌ NADPH + 2 H+ + 1-Pyrroline-5-carboxylate in the cytosol. 1-pyrroline-5-carboxylate reductase (EC 1.5.1.2), encoded by camp:CFT03427_1528.
- NAD + L-Proline ⇌ NADH + 2 H+ + 1-Pyrroline-5-carboxylate in the cytosol. 1-pyrroline-5-carboxylate reductase (EC 1.5.1.2), encoded by camp:CFT03427_1528.
- trans-4-Hydroxy-L-proline + NAD ⇌ 3-Hydroxy-L-1-pyrroline-5-carboxylate + NADH + 2 H+ in the cytosol. HPROa (EC 1.5.1.2), encoded by camp:CFT03427_1528.
- NADP + trans-4-Hydroxy-L-proline ⇌ NADPH + 2 H+ + 3-Hydroxy-L-1-pyrroline-5-carboxylate in the cytosol. L-hydroxyproline dehydrogenase (NADP) (EC 1.5.1.2), encoded by camp:CFT03427_1528.
- (2S)-2-amino-5-[(3-aminopropyl)amino]pentanoate + H+ → CO2 + Spermidine in the cytosol. carboxyspermidine carboxy-lyase (spermidine-forming) (EC 4.1.1.-, 4.1.1.96), encoded by camp:CFT03427_0347.
- (2S)-2-amino-4-[(3-aminopropyl)amino]butanoate + H+ → Bis(3-aminopropyl)amine + CO2 in the cytosol. carboxynorspermidine carboxy-lyase (norspermidine-forming) (EC 4.1.1.-, 4.1.1.96), encoded by camp:CFT03427_0347.
- D-Aspartate + 4-Hydroxy-2-oxoglutarate ⇌ Oxaloacetate + 4-Hydroxy-L-glutamate in the cytosol. D-Aspartate:2-oxoglutarate aminotransferase (EC 2.6.1.21), encoded by camp:CFT03427_0568.
- 4-Hydroxy-L-glutamate + NADH + 2 H+ ⇌ L-4-Hydroxyglutamatesemialdehyde + H2O + NAD in the cytosol. L-erythro-4-Hydroxyglutamate:NAD+ oxidoreductase (EC 1.5.1.12, 1.5.99.8), encoded by camp:CFT03427_1218.
- (2S,4R)-2-amino-4-hydroxypentanedioate + 2-Oxoglutarate ⇌ (2R)-2-hydroxy-4-oxopentanedioate + L-Glutamate in the cytosol. L-erythro-4-Hydroxyglutamate:2-oxoglutarate aminotransferase (EC 2.6.1.1, 2.6.1.23), encoded by camp:CFT03427_0893.
- H2O + NAD + L-Glutamate5-semialdehyde ⇌ NADH + L-Glutamate + 2 H+ in the cytosol. L-Glutamate 5-semialdehyde:NAD+ oxidoreductase (EC 1.2.1.88, 1.5.1.12), encoded by camp:CFT03427_1218.
- Acetyl-CoA + L-Glutamate → CoA + H+ + N-Acetyl-L-glutamate in the cytosol. Amino-Acid N-Acetyltransferase (EC 2.3.1.1), encoded by ome:OLMES_3980 or camp:CFT03427_0963 or vsp:VS_1588 or camp:CFT03427_1162.
- N-Acetyl-L-glutamate + ATP ⇌ n-acetylglutamyl-phosphate + ADP in the cytosol. ACETYLGLUTKIN-RXN (EC 2.7.2.8), encoded by camp:CFT03427_1060.
- NADPH + H+ + n-acetylglutamyl-phosphate ⇌ 2-Acetamido-5-oxopentanoate + NADP + Phosphate in the cytosol. N-Acetyl-G-Glutamyl-Phosphate Reductase, Irreversible, Mitochondrial (EC 1.2.1.38), encoded by cfp:CR44_01695.
- 2-Oxoglutarate + N-Acetylornithine ⇌ L-Glutamate + 2-Acetamido-5-oxopentanoate in the cytosol. 2-N-acetyl-L-ornithine:2-oxoglutarate 5-aminotransferase (EC 2.6.1.11), encoded by cfp:CR44_04665.
- ATP + L-Glutamate ⇌ ADP + L-Glutamyl 5-phosphate in the cytosol. ATP-L-glutamate 5-phosphotransferase (EC 2.7.2.11), encoded by camp:CFT03427_1495.
- L-Glutamyl 5-phosphate + NADPH + H+ → L-Glutamate5-semialdehyde + NADP + Phosphate in the cytosol. Glutamate-5-Semialdehyde Dehydrogenase, Glyoxysome (EC 1.2.1.41), encoded by cfp:CR44_03240.
- N-Acetylornithine + L-Glutamate ⇌ Ornithine + N-Acetyl-L-glutamate in the cytosol. 2-N-acetyl-L-ornithine:L-glutamate N-acetyltransferase (EC 2.3.1.35), encoded by camp:CFT03427_0963.
- Ornithine + Carbamoylphosphate → Phosphate + H+ + Citrulline in the cytosol. Carbamoyl-phosphate:L-ornithine carbamoyltransferase (EC 2.1.3.3), encoded by camp:CFT03427_1532.

Genes: cfp:CR44_03240, camp:CFT03427_1060, hdi:HDIA_0807, camp:CFT03427_1218, bac:BamMC406_5161, loki:Lokiarch_40350, mvq:MYVA_1393, lagg:B0E33_10030, ome:OLMES_3980, camp:CFT03427_0963, vsp:VS_1588, camp:CFT03427_1162, camp:CFT03427_0537, camp:CFT03427_1532, camp:CFT03427_0891, camp:CFT03427_1495, camp:CFT03427_1528, cfp:CR44_01695, camp:CFT03427_0535, camp:CFT03427_0347, camp:CFT03427_0568, camp:CFT03427_0893, cfp:CR44_04665